A KEGG organism pathway
Organism: Corylus avellana (European hazelnut) (Eukaryotes > Plants > Eudicots > Birch family)
Projected from a reference pathway through KEGG orthologs, so not all of it need apply to this organism.

Reaction sequence 1
(1) Sulfate => Adenylyl sulfate. ATP + Sulfate <=> Diphosphate + Adenylyl sulfate (R00529, EC 2.7.7.4). Catalysed by 3'-phosphoadenosine 5'-phosphosulfate synthase: APS1 (132177316), 132190349.
(2) Adenylyl sulfate => Sulfite. AMP + Sulfite + Glutathione disulfide <=> Adenylyl sulfate + 2 Glutathione (R05717, EC 1.8.4.9). Catalysed by adenylyl-sulfate reductase (glutathione): 132170107, 132172106, 132176235.
(3) Sulfite => Hydrogen sulfide. Hydrogen sulfide + 6 Oxidized ferredoxin + 3 H2O <=> Sulfite + 6 Reduced ferredoxin + 6 H+ (R00859, EC 1.8.7.1). Catalysed by sulfite reductase (ferredoxin): SIR (132163825).

Further reactions
- Adenylyl sulfate => 3'-Phosphoadenylyl sulfate. ATP + Adenylyl sulfate <=> ADP + 3'-Phosphoadenylyl sulfate (R00509, EC 2.7.1.25). Catalysed by adenylylsulfate kinase: APK3 (132162590), 132179972, 132186098, 132186511, APK4 (132188597); 3'-phosphoadenosine 5'-phosphosulfate synthase: APS1, 132190349.
- Hydrogen sulfide => L-Cysteine. O-Acetyl-L-serine + Hydrogen sulfide <=> L-Cysteine + Acetate (R00897, EC 2.5.1.47). Catalysed by cysteine synthase: OASB (132167154), 132168786, 132168787, 132168788, 132168922, 132174758, 132182095; L-3-cyanoalanine synthase/ cysteine synthase: CYSC1 (132186540).

This pathway is Sulfur cycle - Corylus avellana (European hazelnut).
KEGG pathway cave01320
Class: Pathway map

Modules complete in this genome
- Cysteine biosynthesis, serine => cysteine (M00021)
- Assimilatory sulfate reduction, plants, sulfate => H2S (M00987)
